Model Exported from COBRA Toolbox (emilpaulitz/PCM): Diterpenoid biosynthesis
Organism: an organism or community that the file does not name
6 reactions and 2 genes.

1. ent-copalyl-diphosphate lyase (R02068), EC 5.5.1.13
   3 H+, proton + Geranylgeranyl_diphosphate + 28.708 prot_Q38802 => ent-Copalyl diphosphate  (chloroplast)
   Genes: At4g02780
   Rhea 14841, 14842; KEGG R02068; MetaNetX MNXR107295
   Note: Imported from aragem model, gpr from Uniprot

2. ent-copalyl-diphosphate diphosphate-lyase (R05092), EC 4.2.3.19
   ent-Copalyl diphosphate + 1140.23 prot_Q9SAK2 => Diphosphate, Pyrophosphate + 3 H+, proton + ent-Kaurene  (chloroplast)
   Genes: At1g79460
   Rhea 22220, 22221; KEGG R05092; MetaNetX MNXR109314
   Note: Imported from aragem model, gpr from Uniprot

3. 9alpha-copalyl-diphosphate lyase (decyclizing) (R06312), EC 5.5.1.14
   3 H+, proton + Geranylgeranyl_diphosphate + 0.448197 prot_standard => 9alpha-Copalyl diphosphate  (chloroplast)
   Rhea 25524, 25525; KEGG R06312; MetaNetX MNXR110132
   Note: Imported from aragem model, gpr from Uniprot

4. 9alpha-copalyl-diphosphate diphosphate-lyase (9beta-pimara-7,15-diene-forming) (R09117), EC 4.2.3.35
   9alpha-Copalyl diphosphate + 0.448197 prot_standard => Diphosphate, Pyrophosphate + 3 H+, proton + 9beta-Pimara-7,15-diene  (chloroplast)
   Rhea 25560, 25561; KEGG R09117; MetaNetX MNXR112557
   Note: Imported from aragem model, gpr from Uniprot

5. ent-copalyl-diphosphate diphosphate-lyase [ent-sandaracopimara-8(14),15-diene-forming] (R09120), EC 4.2.3.29
   ent-Copalyl diphosphate + 0.448197 prot_standard => Diphosphate, Pyrophosphate + 3 H+, proton + (+)-Sandaracopimaradiene  (chloroplast)
   Rhea 25536, 25537; KEGG R09120; MetaNetX MNXR112560
   Note: Imported from aragem model, gpr from Uniprot

6. ent-copalyl-diphosphate diphosphate-lyase (cyclizing, ent-isokaurene-forming) (R09903), EC 4.2.3.103
   ent-Copalyl diphosphate + 0.448197 prot_standard => Diphosphate, Pyrophosphate + 3 H+, proton + ent-Isokaurene  (chloroplast)
   Rhea 25759, 25760; KEGG R09903; MetaNetX MNXR113300
   Note: Imported from aragem model, gpr from Uniprot